A KEGG organism pathway
Organism: Lactococcus lactis AI06 (Prokaryotes > Bacteria > Bacilli > Lactococcus)
The steps and any description are KEGG's general ones. This genome's genes are matched to them by orthology.

[Reactions]
* Phosphatidate => CDP-diacylglycerol. CTP + Phosphatidate <=> Diphosphate + CDP-diacylglycerol (R01799, EC 2.7.7.41). Catalysed by phosphatidate cytidylyltransferase: cdsA (LG36_2070).
* 1,2-Diacyl-sn-glycerol => Phosphatidate. ATP + 1,2-Diacyl-sn-glycerol <=> ADP + Phosphatidate (R02240, EC 2.7.1.107). Catalysed by diacylglycerol kinase (ATP): yecE (LG36_0419).
* sn-Glycero-3-phosphocholine => sn-Glycerol 3-phosphate + Choline. sn-Glycero-3-phosphocholine + H2O <=> Choline + sn-Glycerol 3-phosphate (R01030, EC 3.1.4.46). Catalysed by glycerophosphoryl diester phosphodiesterase: gdpD (LG36_0041), yuhH (LG36_1950).
* sn-Glycerol 3-phosphate <=> Glycerone phosphate. sn-Glycerol 3-phosphate + NAD+ <=> Glycerone phosphate + NADH + H+ (R00842, EC 1.1.1.94). Catalysed by glycerol-3-phosphate dehydrogenase (NAD(P)+): gpsA (LG36_1047).
* 1-Acyl-sn-glycerol 3-phosphate => Phosphatidate. Phosphatidate + CoA <=> 1-Acyl-sn-glycerol 3-phosphate + Acyl-CoA (R02241, EC 2.3.1.51). Catalysed by 1-acyl-sn-glycerol-3-phosphate acyltransferase: ybbE (LG36_0079).
* sn-Glycerol 3-phosphate <=> Glycerone phosphate. sn-Glycerol 3-phosphate + NADP+ <=> Glycerone phosphate + NADPH + H+ (R00844, EC 1.1.1.94). Catalysed by glycerol-3-phosphate dehydrogenase (NAD(P)+): gpsA.
* sn-Glycerol 3-phosphate <=> Glycerone phosphate. sn-Glycerol 3-phosphate + Oxygen <=> Glycerone phosphate + Hydrogen peroxide (R00846, EC 1.1.3.21). Catalysed by alpha-glycerophosphate oxidase: glpD (LG36_1156).
* sn-Glycerol 3-phosphate => CDP-glycerol. CTP + sn-Glycerol 3-phosphate <=> Diphosphate + CDP-glycerol (R00856, EC 2.7.7.39). Catalysed by glycerol-3-phosphate cytidylyltransferase: tagD (LG36_1400).
* sn-Glycerol 3-phosphate => 1-Acyl-sn-glycerol 3-phosphate. Acyl phosphate + sn-Glycerol 3-phosphate <=> 1-Acyl-sn-glycerol 3-phosphate + Orthophosphate (R12241, EC 2.3.1.275). Catalysed by acyl phosphate:glycerol-3-phosphate acyltransferase: ykaC (LG36_1345).
* sn-Glycero-3-phosphoethanolamine => Ethanolamine + sn-Glycerol 3-phosphate. sn-Glycero-3-phosphoethanolamine + H2O <=> Ethanolamine + sn-Glycerol 3-phosphate (R01470, EC 3.1.4.46). Catalysed by glycerophosphoryl diester phosphodiesterase: gdpD, yuhH.
* CDP-diacylglycerol => Phosphatidylglycerophosphate. CDP-diacylglycerol + sn-Glycerol 3-phosphate <=> CMP + Phosphatidylglycerophosphate (R01801, EC 2.7.8.5). Catalysed by CDP-diacylglycerol---glycerol-3-phosphate 3-phosphatidyltransferase: psgA (LG36_1908).
* Phosphatidylglycerol => Cardiolipin. 2 Phosphatidylglycerol <=> Cardiolipin + Glycerol (R07390, EC 2.7.8.-). Catalysed by cardiolipin synthase A/B: clsA (LG36_1364), clsB (LG36_1213).

[Other genes on the map]
* yqaG (LG36_1516): Lysophospholipase L2 [K01048; EC 3.1.1.5]

This pathway is Glycerophospholipid metabolism - Lactococcus lactis AI06.
KEGG pathway llj00564
Class: Metabolism > Lipid metabolism
